Pyruvate Metabolism in Escherichia coli str. K-12 substr. MG1655
Subsystem of testpFBAData (opencobra/cobratoolbox), a genome-scale metabolic model of Escherichia coli str. K-12 substr. MG1655. It holds 11 reactions and 17 genes.

- Acetaldehyde [cytosol] + CoA [cytosol] + NAD+ [cytosol] → Acetyl-CoA [cytosol] + H+ [cytosol] + NADH [cytosol] + fluxMeasure. Acetaldehyde dehydrogenase (acetylating) (EC 1.2.1.10), encoded by mhpF [b0351] or adhE [b1241].
- Acetyl-CoA [cytosol] + H+ [cytosol] + NADH [cytosol] → Acetaldehyde [cytosol] + CoA [cytosol] + NAD+ [cytosol] + fluxMeasure. Acetaldehyde dehydrogenase (acetylating) (EC 1.2.1.10), encoded by mhpF [b0351] or adhE [b1241].
- Acetaldehyde [cytosol] + H+ [cytosol] + NADH [cytosol] → Ethanol [cytosol] + NAD+ [cytosol] + fluxMeasure. Alcohol dehydrogenase (ethanol) (EC 1.1.1.1, 1.1.1.71), encoded by frmA [b0356] or adhP [b1478] or adhE [b1241].
- Ethanol [cytosol] + NAD+ [cytosol] → Acetaldehyde [cytosol] + H+ [cytosol] + NADH [cytosol] + fluxMeasure. Alcohol dehydrogenase (ethanol) (EC 1.1.1.1, 1.1.1.71), encoded by frmA [b0356] or adhP [b1478] or adhE [b1241].
- Acetyl-CoA [cytosol] + Phosphate [cytosol] → Acetyl phosphate [cytosol] + CoA [cytosol] + fluxMeasure. Phosphotransacetylase (EC 2.3.1.8), encoded by pta [b2297] or eutD [b2458].
- Acetyl phosphate [cytosol] + ADP C10H12N5O10P2 [cytosol] → Acetate [cytosol] + ATP C10H12N5O13P3 [cytosol] + fluxMeasure. Acetate kinase (EC 2.7.2.1, 2.7.2.15), encoded by tdcD [b3115] or ackA [b2296] or purT [b1849].
- Acetate [cytosol] + ATP C10H12N5O13P3 [cytosol] → Acetyl phosphate [cytosol] + ADP C10H12N5O10P2 [cytosol] + fluxMeasure. Acetate kinase (EC 2.7.2.1, 2.7.2.15), encoded by tdcD [b3115] or ackA [b2296] or purT [b1849].
- Acetyl phosphate [cytosol] + CoA [cytosol] → Acetyl-CoA [cytosol] + Phosphate [cytosol] + fluxMeasure. Phosphotransacetylase (EC 2.3.1.8), encoded by pta [b2297] or eutD [b2458].
- lac-D [cytosol] + NAD+ [cytosol] → H+ [cytosol] + NADH [cytosol] + Pyruvate [cytosol] + fluxMeasure. D-lactate dehydrogenase (EC 1.1.1.28), encoded by dld [b2133] or ldhA [b1380].
- H+ [cytosol] + NADH [cytosol] + Pyruvate [cytosol] → lac-D [cytosol] + NAD+ [cytosol] + fluxMeasure. D-lactate dehydrogenase (EC 1.1.1.28), encoded by dld [b2133] or ldhA [b1380].
- CoA [cytosol] + Pyruvate [cytosol] → Acetyl-CoA [cytosol] + Formate [cytosol] + fluxMeasure. Pyruvate formate lyase (EC 2.3.1.54), encoded by ((pflA [b0902] and pflB [b0903]) and grcA [b2579]) or (pflA [b0902] and pflB [b0903]) or (pflA [b0902] and tdcE [b3114]) or (pflD [b3951] and pflC [b3952]).

Genes: mhpF, adhE, tdcD, ackA, purT, frmA, adhP, dld, ldhA, pflA, pflB, grcA, tdcE, pflD, pflC, pta, eutD